Polyketide sugar unit biosynthesis in an organism or community that the file does not name
Subsystem of S67_minglc_871_04-11-2021 (andreas-wagner-uzh/community-assembly-2022), a genome-scale metabolic model of an organism or community that the file does not name. It holds 3 reactions.
The model file names no subsystems; reactions are grouped by the subsystem or pathway that their identifiers have in BiGG, VMH, KEGG or MetaCyc, so a group may be only a fragment of its pathway.

reaction | equation | compartment | EC | gene rule | PMID
R05518: rxn03807 | dTDP-4-oxo-6-deoxy-D-glucose <=> H2O + dTDP-3,4-dioxo-2,6-dideoxy-D-glucose | cytosol | - | - | -
R05526: dTDP-4-oxo-2,6-dideoxy-D-glucose:NADP+ 3-oxidoreductase | NADPH + H+ + dTDP-3,4-dioxo-2,6-dideoxy-D-glucose <=> NADP + dTDP-4-oxo-2,6-dideoxy-alpha-D-glucose | cytosol | - | - | -
R06428: rxn04290 | dTDP-4-oxo-6-deoxy-D-glucose => H2O + dTDP 1-ester with (6R)-5,6-dihydro-4-hydroxy-6-methyl-5-oxo-2H-pyran | cytosol | - | - | -